Fatty acid elongation in Janthinobacterium agaricidamnosum NBRC 102515 = DSM 9628
Subsystem of KBase model GCF_000723165.1, a genome-scale metabolic model of Janthinobacterium agaricidamnosum NBRC 102515 = DSM 9628. It holds 18 reactions and 17 genes.
The model file names no subsystems; reactions are grouped by the subsystem or pathway that their identifiers have in BiGG, VMH, KEGG or MetaCyc, so a group may be only a fragment of its pathway.

1. (S)-3-Hydroxyhexadecanoyl-CoA:NAD+ oxidoreductase (rxn03239_c0), EC 1.1.1.211, 1.1.1.35
   NAD + (S)-3-Hydroxyhexadecanoyl-CoA ⇌ NADH + H+ + 3-Oxopalmitoyl-CoA  (cytosol)
   Genes: GJA_RS18660 and GJA_RS01870 and GJA_RS22445 and GJA_RS11275

2. myristoyl-CoA:acetylCoA C-myristoyltransferase (rxn02804_c0), EC 2.3.1.155, 2.3.1.16
   Acetyl-CoA + Myristoyl-CoA ⇌ CoA + 3-Oxopalmitoyl-CoA  (cytosol)
   Genes: GJA_RS16595 and GJA_RS22440 and GJA_RS24005 and GJA_RS00230 and GJA_RS11300

3. Hexanoyl-CoA:acetyl-CoA C-acyltransferase (rxn03248_c0), EC 2.3.1.16
   Acetyl-CoA + Hexanoyl-CoA ⇌ CoA + 3-Oxooctanoyl-CoA  (cytosol)
   Genes: GJA_RS16595 and GJA_RS22440 and GJA_RS24005 and GJA_RS00230 and GJA_RS11300

4. (S)-Hydroxyoctanoyl-CoA:NAD+ oxidoreductase (rxn03246_c0), EC 1.1.1.211, 1.1.1.35
   NAD + (S)-Hydroxyoctanoyl-CoA ⇌ NADH + H+ + 3-Oxooctanoyl-CoA  (cytosol)
   Genes: GJA_RS18660 and GJA_RS01870 and GJA_RS22445 and GJA_RS11275

5. (S)-Hydroxydecanoyl-CoA hydro-lyase (rxn03245_c0), EC 4.2.1.17, 4.2.1.74
   (S)-Hydroxydecanoyl-CoA ⇌ H2O + (2E)-Decenoyl-CoA  (cytosol)
   Genes: GJA_RS21765 and GJA_RS18615 and GJA_RS22445 and GJA_RS11475 and GJA_RS11275 and GJA_RS10365 and GJA_RS22435 and GJA_RS03070

6. (S)-3-Hydroxydodecanoyl-CoA hydro-lyase (rxn02911_c0), EC 4.2.1.17, 4.2.1.74
   (S)-3-Hydroxydodecanoyl-CoA ⇌ H2O + (2E)-Dodecenoyl-CoA  (cytosol)
   Genes: GJA_RS21765 and GJA_RS18615 and GJA_RS22445 and GJA_RS11475 and GJA_RS11275 and GJA_RS10365 and GJA_RS22435 and GJA_RS03070

7. (S)-3-Hydroxytetradecanoyl-CoA:NAD+ oxidoreductase (rxn06777_c0), EC 1.1.1.211, 1.1.1.35
   NAD + (S)-3-Hydroxytetradecanoyl-CoA ⇌ NADH + H+ + 3-Oxotetradecanoyl-CoA  (cytosol)
   Genes: GJA_RS18660 and GJA_RS01870 and GJA_RS22445 and GJA_RS11275

8. Lauroyl-CoA:acetyl-CoA C-acyltransferase (rxn06510_c0), EC 2.3.1.16
   Acetyl-CoA + Lauroyl-CoA ⇌ CoA + 3-Oxotetradecanoyl-CoA  (cytosol)
   Genes: GJA_RS16595 and GJA_RS22440 and GJA_RS24005 and GJA_RS00230 and GJA_RS11300

9. (S)-3-Hydroxyhexadecanoyl-CoA hydro-lyase (rxn03240_c0), EC 4.2.1.17, 4.2.1.74
   (S)-3-Hydroxyhexadecanoyl-CoA ⇌ H2O + (2E)-Hexadecenoyl-CoA  (cytosol)
   Genes: GJA_RS21765 and GJA_RS18615 and GJA_RS22445 and GJA_RS11475 and GJA_RS11275 and GJA_RS10365 and GJA_RS22435 and GJA_RS03070

10. (S)-Hydroxydecanoyl-CoA:NAD+ oxidoreductase (rxn03244_c0), EC 1.1.1.211, 1.1.1.35
   NAD + (S)-Hydroxydecanoyl-CoA ⇌ NADH + H+ + 3-Oxodecanoyl-CoA  (cytosol)
   Genes: GJA_RS18660 and GJA_RS01870 and GJA_RS22445 and GJA_RS11275

11. Octanoyl-CoA:acetyl-CoA C-acyltransferase (rxn02680_c0), EC 2.3.1.16
   Acetyl-CoA + Octanoyl-CoA ⇌ CoA + 3-Oxodecanoyl-CoA  (cytosol)
   Genes: GJA_RS16595 and GJA_RS22440 and GJA_RS24005 and GJA_RS00230 and GJA_RS11300

12. (S)-Hydroxyoctanoyl-CoA hydro-lyase (rxn03247_c0), EC 4.2.1.17, 4.2.1.74
   (S)-Hydroxyoctanoyl-CoA ⇌ H2O + (2E)-Octenoyl-CoA  (cytosol)
   Genes: GJA_RS21765 and GJA_RS18615 and GJA_RS22445 and GJA_RS11475 and GJA_RS11275 and GJA_RS10365 and GJA_RS22435 and GJA_RS03070

13. Decanoyl-CoA:acetyl-CoA C-acyltransferase (rxn03243_c0), EC 2.3.1.16
   Acetyl-CoA + Decanoyl-CoA ⇌ CoA + 3-Oxododecanoyl-CoA  (cytosol)
   Genes: GJA_RS16595 and GJA_RS22440 and GJA_RS24005 and GJA_RS00230 and GJA_RS11300

14. (S)-3-Hydroxydodecanoyl-CoA:NAD+ oxidoreductase (rxn03242_c0), EC 1.1.1.211, 1.1.1.35
   NAD + (S)-3-Hydroxydodecanoyl-CoA ⇌ NADH + H+ + 3-Oxododecanoyl-CoA  (cytosol)
   Genes: GJA_RS18660 and GJA_RS01870 and GJA_RS22445 and GJA_RS11275

15. (S)-Hydroxyhexanoyl-CoA:NAD+ oxidoreductase (rxn03249_c0), EC 1.1.1.211, 1.1.1.35
   NAD + (S)-Hydroxyhexanoyl-CoA ⇌ NADH + H+ + 3-Oxohexanoyl-CoA  (cytosol)
   Genes: GJA_RS18660 and GJA_RS01870 and GJA_RS22445 and GJA_RS11275

16. butanoyl-CoA:acetyl-CoA C-butanoyltransferase (rxn00874_c0), EC 2.3.1.16, 2.3.1.9
   Acetyl-CoA + Butyryl-CoA ⇌ CoA + 3-Oxohexanoyl-CoA  (cytosol)
   Genes: (GJA_RS16595 and GJA_RS22440 and GJA_RS24005 and GJA_RS00230 and GJA_RS11300) or (GJA_RS16595 and GJA_RS22440 and GJA_RS24005 and GJA_RS00230 and GJA_RS11300 and GJA_RS01325 and GJA_RS03915)

17. (S)-3-Hydroxytetradecanoyl-CoA hydro-lyase (rxn03241_c0), EC 4.2.1.17, 4.2.1.74
   (S)-3-Hydroxytetradecanoyl-CoA ⇌ H2O + (2E)-Tetradecenoyl-CoA  (cytosol)
   Genes: GJA_RS21765 and GJA_RS18615 and GJA_RS22445 and GJA_RS11475 and GJA_RS11275 and GJA_RS10365 and GJA_RS22435 and GJA_RS03070

18. (S)-Hydroxyhexanoyl-CoA hydro-lyase (rxn03250_c0), EC 4.2.1.-, 4.2.1.17, 4.2.1.74
   (S)-Hydroxyhexanoyl-CoA → H2O + (2E)-Hexenoyl-CoA  (cytosol)